Path2Models BMID000000142122: Fatty acid elongation
Organism: Desulfurococcus fermentans DSM 16532
1 reaction and 1 gene.
The model assigns no subsystems; reactions are grouped by the KEGG pathway of their KEGG reaction, so a group may be only a fragment of its pathway. Arrows are two-way because the pipeline did not curate directions.

1. butanoyl-CoA:acetyl-CoA C-butanoyltransferase, EC 2.3.1.155, 2.3.1.16, 2.3.1.9
   CoA + 3-oxohexanoyl-CoA ⇌ acetyl-CoA(4-) + butanoyl-CoA  (intracellular)
   Genes: DESFE_RS04200 [Desfe_0849]